GCA_040096145.1 (dienerlab/2026_strain_course): D-xylose degradation I
Organism: an organism or community that the file does not name
7 reactions and 2 genes.

- D-Glucose ⇌ D-Fructose in the cytosol. D-glucose aldose-ketose-isomerase (EC 5.3.1.5), encoded by JBBMFH010000024_1_12.
- beta-D-Glucose ⇌ D-Fructose in the cytosol. D-glucose aldose-ketose-isomerase (EC 5.3.1.5), encoded by JBBMFH010000024_1_12.
- ALPHA-D-GLUCOSE ⇌ D-Fructose in the cytosol. alpha-D-Glucose aldose-ketose-isomerase (EC 5.3.1.5), encoded by JBBMFH010000024_1_12.
- Xylose ⇌ D-Lyxulose in the cytosol. D-xylose aldose-ketose-isomerase (EC 5.3.1.5), encoded by JBBMFH010000024_1_12.
- ATP + D-Lyxulose → H+ + ADP + D-Xylulose5-phosphate in the cytosol. ATP:D-xylulose 5-phosphotransferase (EC 2.7.1.17), encoded by JBBMFH010000024_1_11.
- alpha-D-Xylose ⇌ D-Lyxulose in the cytosol. D-xylose aldose-ketose-isomerase (EC 5.3.1.5), encoded by JBBMFH010000024_1_12.
- beta-D-Xylose ⇌ D-Lyxulose in the cytosol. D-xylose aldose-ketose-isomerase (EC 5.3.1.5), encoded by JBBMFH010000024_1_12.

Genes: JBBMFH010000024_1_12, JBBMFH010000024_1_11